A KEGG organism pathway
Organism: Mucilaginibacter sediminis (Prokaryotes > Bacteria > Bacteroidota > Mucilaginibacter)
Derived from the reference map by orthology, which does not show that the pathway is active here.
Only part of this genome's gene assignments is listed here.

## Reactions
- Uroporphyrinogen III => Coproporphyrinogen III. Uroporphyrinogen III <=> Coproporphyrinogen III + 4 CO2 (R03197, EC 4.1.1.37). Catalysed by uroporphyrinogen decarboxylase: hemE (ACFGVS_14505).
- Thiamin monophosphate => Thiamin diphosphate. ATP + Thiamin monophosphate <=> ADP + Thiamin diphosphate (R00617, EC 2.7.4.16). Catalysed by thiamine-monophosphate kinase: thiL (ACFGVS_20070).
- L-Glutamine => Carbamoyl phosphate. 2 ATP + L-Glutamine + HCO3- + H2O <=> 2 ADP + Orthophosphate + L-Glutamate + Carbamoyl phosphate (R00575, EC 6.3.5.5). Catalysed by carbamoyl-phosphate synthase large subunit: carB (ACFGVS_18590); carbamoyl-phosphate synthase small subunit: carA (ACFGVS_26470).
- Dehypoxanthine futalosine => Cyclic dehypoxanthine futalosine. Dehypoxanthine futalosine + S-Adenosyl-L-methionine <=> Cyclic dehypoxanthine futalosine + 5'-Deoxyadenosine + L-Methionine (R08588, EC 1.21.98.1). Catalysed by cyclic dehypoxanthinyl futalosine synthase: mqnC (ACFGVS_02820).
- Iminoaspartate => Quinolinate. Quinolinate + 2 H2O + Orthophosphate <=> Iminoaspartate + Glycerone phosphate (R04292, EC 2.5.1.72). Catalysed by quinolinate synthase: nadA (ACFGVS_20140).
- L-Aspartate => beta-Alanine. L-Aspartate <=> beta-Alanine + CO2 (R00489, EC 4.1.1.11). Catalysed by aspartate 1-decarboxylase: panD (ACFGVS_18565).
- UMP <=> UDP. ATP + UMP <=> ADP + UDP (R00158, EC 2.7.4.22). Catalysed by uridylate kinase: pyrH (ACFGVS_22085).
- Enzyme N6-(dihydrolipoyl)lysine <=> Enzyme N6-(lipoyl)lysine. Enzyme N6-(dihydrolipoyl)lysine + NAD+ <=> Enzyme N6-(lipoyl)lysine + NADH + H+ (R07618, EC 1.8.1.4). Catalysed by dihydrolipoyl dehydrogenase: lpdA (ACFGVS_15295), lpdA (ACFGVS_28500).
- L-Methionine => S-Adenosyl-L-methionine. Orthophosphate + Diphosphate + S-Adenosyl-L-methionine <=> ATP + L-Methionine + H2O (R00177, EC 2.5.1.6). Catalysed by S-adenosylmethionine synthetase: metK (ACFGVS_24930).

This pathway is Biosynthesis of cofactors - Mucilaginibacter sediminis.
KEGG pathway msew01240
Class: Pathway map
